Alcanivorax-pacificus (paromita98/RECONSTRUCTION-OF-GENOME-SCALE-METABOLIC-MODEL): succinate to cytochrome bo oxidase electron transfer
Organism: Isoalcanivorax pacificus
6 reactions and 2 genes.

1. fumarate reductase, EC 1.3.5.1
   Fumarate + Menaquinol 8 → Succinate + Menaquinone 8  (cytosol)
   Genes: NZ_CP004387_1_1780771_1782543 or NZ_CP004387_1_1782562_1783269

2. fumarate reductase complex (i.e. FRD, involved in anaerobic respiration, repressed in aerobic respiration), EC 1.3.5.1
   Succinate + Ubiquinone-8 → Fumarate + Ubiquinol-8  (cytosol)
   Genes: NZ_CP004387_1_1780771_1782543 or NZ_CP004387_1_1782562_1783269

3. fumarate reductase, EC 1.3.5.1
   Fumarate + 2-Demethylmenaquinol 8 → Succinate + 2-Demethylmenaquinone 8  (cytosol)
   Genes: NZ_CP004387_1_1780771_1782543 or NZ_CP004387_1_1782562_1783269

4. Succinic dehydrogenase, EC 1.3.5.1
   Succinate + Ubiquinone-6 → Fumarate + Ubiquinol-6  (cytosol)
   Genes: NZ_CP004387_1_1780771_1782543 or NZ_CP004387_1_1782562_1783269

5. succinate dehydrogenase (menaquinol 7:0 proton), EC 1.3.5.1
   Fumarate [cytosol] + mql7 [extracellular space] ⇌ Succinate [cytosol] + Menaquinone 7 [extracellular space]
   Genes: NZ_CP004387_1_1780771_1782543 or NZ_CP004387_1_1782562_1783269

6. succinate dehydrogenase (methylmenaquinol 7: 0proton), EC 1.3.5.1
   Fumarate [cytosol] + methymenaquinol 7 [extracellular space] → Succinate [cytosol] + methylmenaquinone 7 [extracellular space]
   Genes: NZ_CP004387_1_1780771_1782543 or NZ_CP004387_1_1782562_1783269